Pathway: Biosynthesis of unsaturated fatty acids - Leclercia sp. LSNIH3
KEGG pathway leh01040
Organism: Leclercia sp. LSNIH3 (Prokaryotes > Bacteria > Enterobacteria > Leclercia)
Derived from the reference map by orthology, which does not show that the pathway is active here.
Class: Metabolism > Lipid metabolism

Reactions:
Palmitoyl-CoA => Hexadecanoic acid. Palmitoyl-CoA + H2O <=> CoA + Hexadecanoic acid (R01274, EC 3.1.2.2, 3.1.2.20, 3.1.2.-). Catalysed by acyl-CoA thioesterase I: C3F35_06265; acyl-CoA thioesterase II: C3F35_06485; acyl-CoA thioesterase: C3F35_21695.
